One subsystem of KBase model GCF_000830005.1, a genome-scale metabolic model of Streptomyces vietnamensis: 3 reactions and 1 gene.
The model file names no subsystems; reactions are grouped by the subsystem or pathway that their identifiers have in BiGG, VMH, KEGG or MetaCyc, so a group may be only a fragment of its pathway.

1. Geranylgeranyl-diphosphate:geranylgeranyl-diphosphate geranylgeranyltransferase, EC 2.5.1.32, 2.5.1.99
   2 Geranylgeranyl diphosphate -> PPi + H+ + Prephytoene diphosphate  (cytosol)
   Genes: SVTN_RS31610

2. prephytoene diphosphate:geranylgeranyl-diphosphate geranylgeranyltransferase, EC 2.5.1.32
   Prephytoene diphosphate -> PPi + H+ + 15-cis-Phytoene  (cytosol)
   Genes: SVTN_RS31610

3. prephytoene diphosphate:geranylgeranyl-diphosphate geranylgeranyltransferase, EC 2.5.1.32
   Prephytoene diphosphate -> PPi + H+ + Phytoene  (cytosol)
   Genes: SVTN_RS31610

Subsystem: Carotenoid biosynthesis